allOutput (diCenzo-GC/S_meliloti_pSymA_swapping): Glutathione metabolism
Organism: an organism or community that the file does not name
6 reactions and 11 genes.
The model file names no subsystems; reactions are grouped by the subsystem or pathway that their identifiers have in BiGG, VMH, KEGG or MetaCyc, so a group may be only a fragment of its pathway.

- 2 H2O + ATP + 5-Oxoproline → H+ + Phosphate + ADP + L-Glutamate in the cytosol. 5-Oxoproline amidohydrolase (ATP-hydrolysing) (EC 3.5.2.9), encoded by Annotated_BL225C.CDS.13350.
- GSH + H2O ⇌ L-Glutamate + Cys-Gly in the cytosol. glutathione hydralase (periplasmic) (EC 2.3.2.2, 3.4.19.13), encoded by Annotated_BL225C.CDS.13445.
- ATP + L-Glutamate + L-Cysteine → H+ + Phosphate + ADP + gamma-Glutamylcysteine in the cytosol. L-Glutamate:L-cysteine gamma-ligase (ADP-forming) (EC 6.3.2.2), encoded by Annotated_BL225C.CDS.7528.
- ATP + Glycine + gamma-Glutamylcysteine → GSH + H+ + Phosphate + ADP in the cytosol. gamma-L-Glutamyl-L-cysteine:glycine ligase (ADP-forming) (EC 6.3.2.3), encoded by Annotated_BL225C.CDS.10579.
- NADP + 2 GSH ⇌ NADPH + Oxidized glutathione + H+ in the cytosol. glutathione:NADP+ oxidoreductase (EC 1.6.4.2, 1.8.1.7), encoded by Annotated_BL225C.CDS.8739.
- H2O + Cys-Gly ⇌ L-Cysteine + Glycine in the cytosol. membrane alanyl aminopeptidase (EC 3.4.11.1, 3.4.11.2, 3.4.11.23), encoded by Annotated_BL225C.CDS.10393 or Annotated_BL225C.CDS.11821 or Annotated_BL225C.CDS.7789 or (Annotated_BL225C.CDS.12275 or Annotated_BL225C.CDS.8614) or Annotated_BL225C.CDS.7920.